Retinol metabolism in Staphylococcus aureus (strain N315)
Subsystem of Path2Models BMID000000140807, a genome-scale metabolic model of Staphylococcus aureus (strain N315). It holds 2 reactions and 1 gene.
The model assigns no subsystems; reactions are grouped by the KEGG pathway of their KEGG reaction, so a group may be only a fragment of its pathway. Arrows are two-way because the pipeline did not curate directions.

1. retinol:NAD+ oxidoreductase, EC 1.1.1.1, 1.1.1.105
   H(+) + NADH(2-) + retinal ⇌ all-trans-retinol + NAD(+)  (intracellular)
   Genes: SA0562

2. retinol: NADP+ oxidoreductase, EC 1.1.1.-, 1.1.1.105, 1.1.1.300
   H(+) + retinal + NADPH ⇌ all-trans-retinol + NADP(+)  (intracellular)
   Genes: SA0562